bin_7_metaspades (gzampieri/coco_paper): Valine, leucine and isoleucine degradation
Organism: an organism or community that the file does not name
5 reactions and 1 gene.
The model file names no subsystems; reactions are grouped by the subsystem or pathway that their identifiers have in BiGG, VMH, KEGG or MetaCyc, so a group may be only a fragment of its pathway.

1. 2 Methylprop 2 enoyl CoA  2 Methylbut 2 enoyl CoA (ECOAH9ir), EC 4.2.1.17
   H2O + Trans-2-Methylbut-2-enoyl-CoA <=> (S)-3-Hydroxy-2-methylbutyryl-CoA  (cytosol)

2. 3 hydroxyacyl CoA dehydrogenase  2 Methylacetoacetyl CoA (HACD9), EC 1.1.1.35
   NAD+ + (S)-3-Hydroxy-2-methylbutyryl-CoA <=> H+ + NADH + 2-Methyl-3-acetoacetyl-CoA  (cytosol)

3. 2-Methylacetyl-CoA thiolase (MACCOAT), EC 2.3.1.9
   CoA + 2-Methyl-3-acetoacetyl-CoA => Acetyl-CoA + Propanoyl-CoA  (cytosol)

4. 2-oxoisovalerate dehydrogenase (acylating; 3-methyl-2-oxobutanoate) (OIVD2), EC 1.2.1.25
   3-Methyl-2-oxobutanoate + CoA + NAD+ => CO2 + NADH + Isobutyryl-CoA  (cytosol)
   Genes: bin_7_metaspades__25_7

5. 2-oxoisovalerate dehydrogenase (acylating; 3-methyl-2-oxopentanoate) (OIVD3), EC 1.2.1.25
   (S)-3-Methyl-2-oxopentanoate + CoA + NAD+ => CO2 + NADH + 2-Methylbutanoyl-CoA  (cytosol)
   Genes: bin_7_metaspades__25_7